One subsystem of Model Exported from COBRA Toolbox (emilpaulitz/PCM), a genome-scale metabolic model of an organism or community that the file does not name: 4 reactions and 2 genes.

1. long chain fatty acyl-CoA synthetase, EC 6.2.1.3
   Adenosine 5-triphosphate [chloroplast] + CoA [chloroplast] + [FA0101] FA 16:0 [outerChloroplastEnvelopeMembrane] => Diphosphate, Pyrophosphate [chloroplast] + Adenosine 5-monophosphate [chloroplast] + [FA0705] CoA 16:0 [Palmitoyl-CoA] [outerChloroplastEnvelopeMembrane]
   Genes: lcl_OU466859.2_prot_CAH2052536.1_935 or lcl_OU466861.1_prot_CAH2067744.1_2858
   Rhea 30751, 30752; KEGG R01280; MetaNetX MNXR191008

2. long chain fatty acyl-CoA synthetase, EC 6.2.1.3
   Adenosine 5-triphosphate [chloroplast] + CoA [chloroplast] + [FA0101] FA 16:1(7Z) [chloroplastMembrane] => Diphosphate, Pyrophosphate [chloroplast] + Adenosine 5-monophosphate [chloroplast] + [FA0705] CoA 16:1(7Z) [cis-hexadec-7-enoyl-CoA] [chloroplastMembrane]
   Genes: lcl_OU466859.2_prot_CAH2052536.1_935 or lcl_OU466861.1_prot_CAH2067744.1_2858
   Rhea 30751, 30752; KEGG R01280; MetaNetX MNXR191008

3. long chain fatty acyl-CoA synthetase, EC 6.2.1.3
   Adenosine 5-triphosphate [chloroplast] + CoA [chloroplast] + [FA0101] FA 16:2(7Z,10Z) [chloroplastMembrane] => Diphosphate, Pyrophosphate [chloroplast] + Adenosine 5-monophosphate [chloroplast] + [FA0705] CoA 16:2(7Z,10Z) [(7Z,10Z)-Hexadecadienoyl-CoA] [chloroplastMembrane]
   Genes: lcl_OU466859.2_prot_CAH2052536.1_935 or lcl_OU466861.1_prot_CAH2067744.1_2858
   Rhea 30751, 30752; KEGG R01280; MetaNetX MNXR191008

4. long chain fatty acyl-CoA synthetase, EC 6.2.1.3
   Adenosine 5-triphosphate [chloroplast] + CoA [chloroplast] + [FA0101] FA 16:3(7Z,10Z,13Z) [chloroplastMembrane] => Diphosphate, Pyrophosphate [chloroplast] + Adenosine 5-monophosphate [chloroplast] + [FA0705] CoA 16:3(7Z,10Z,13Z) [(7Z,10Z,13Z)-Hexadecatrienoyl-CoA] [chloroplastMembrane]
   Genes: lcl_OU466859.2_prot_CAH2052536.1_935 or lcl_OU466861.1_prot_CAH2067744.1_2858
   Rhea 30751, 30752; KEGG R01280; MetaNetX MNXR191008

Subsystem: MetaCyc:palmitate biosynthesis II (type II fatty acid synthase)